Inositol phosphate metabolism in Staphylococcus aureus M0494
Subsystem of AGORA2 Staphylococcus aureus M0494, a genome-scale metabolic model of Staphylococcus aureus M0494, version 2.01. It holds 3 reactions and 1 gene.

1. Myo-Inositol 1-Phosphatase, EC 3.1.3.25
   H2O + 1D-myo-inositol 1-phosphate(2-) → myo-inositol + phosphate  (cytosol)
   Genes: U1C_RS06415

2. Myo-Inositol 3-Phosphatase, EC 3.1.3.25
   H2O + 1D-myo-inositol 3-phosphate(2-) → myo-inositol + phosphate  (cytosol)
   Genes: U1C_RS06415

3. Myo-Inositol 4-Phosphatase, EC 3.1.3.25
   H2O + 1D-myo-inositol 4-phosphate(2-) → myo-inositol + phosphate  (cytosol)
   Genes: U1C_RS06415